Vitamin B12 metabolism in Helicobacter pylori Hp A 4
Subsystem of AGORA2 Helicobacter pylori Hp A 4, a genome-scale metabolic model of Helicobacter pylori Hp A 4, version 2.01. It holds 10 reactions and 1 gene.
Reactions are grouped by the subsystem they have in other AGORA2 strains.

1. Cobinamide adenyltransferase (CBIAT), EC 2.5.1.17
   ATP + Cobinamide + H+ <-> Adenosyl cobinamide + triphosphate(5-)  (cytoplasm)

2. Adenosyl cobinamide kinase (ADOCBIK), EC 2.7.1.156
   Adenosyl cobinamide + ATP -> Adenosyl cobinamide phosphate + ADP + H+  (cytoplasm)

3. Adenosyl cobinamide phosphate guanyltransferase (ACBIPGT), EC 2.7.1.156
   Adenosyl cobinamide phosphate + GTP + H+ -> Adenosine-GDP-cobinamide + Diphosphate  (cytoplasm)

4. Adenosylcobalamin 5-phosphate synthase (ADOCBLS), EC 3.1.3.73
   Adenosine-GDP-cobinamide + N1-(alpha-D-ribosyl)-5,6-dimethylbenzimidazole -> Adenosylcobalamin + GMP + H+  (cytoplasm)

5. Oxygen Independent coproporphyrinogen-III oxidase (CPPPGO2), EC 1.3.99.22
   2 S-Adenosyl-L-methionine + Coproporphyrinogen III -> 2 CO2 + 2 5-Deoxyadenosine + 2 L-methionine + Protoporphyrinogen IX  (cytoplasm)
   Genes: DV56_RS06570

6. protoporphyrinogen oxidase (anaerobic) (PPPGO3), EC 1.3.3.4
   3 Fumarate + Protoporphyrinogen IX -> Protoporphyrin + 3 Succinate  (cytoplasm)

7. alpha-ribazole 5-phosphate phosphatase (RZ5PP), EC 3.1.3.-
   N1-(5-Phospho-alpha-D-ribosyl)-5,6-dimethylbenzimidazole + H2O -> phosphate + N1-(alpha-D-ribosyl)-5,6-dimethylbenzimidazole  (cytoplasm)

8. uroporphyrinogen methyltransferase (UPP3MT), EC 2.1.1.107
   2 S-Adenosyl-L-methionine + Uroporphyrinogen III -> 2 S-Adenosyl-L-homocysteine + dihydrosirohydrochlorin + H+  (cytoplasm)

9. sirohydrochlorin dehydrogenase (NAD) (SHCHD2), EC 1.3.1.76, 2.1.1.107
   dihydrosirohydrochlorin + NAD+ -> H+ + NADH + sirohydrochlorin  (cytoplasm)

10. sirohydrochlorin ferrochelatase (SHCHF), EC 2.1.1.107, 1.3.1.76, 4.99.1.4
   Fe2+ + sirohydrochlorin -> 3 H+ + Siroheme  (cytoplasm)